Phenylpropanoid biosynthesis in Vibrio fischeri (strain ATCC 700601 / ES114)
Subsystem of Path2Models BMID000000141632, a genome-scale metabolic model of Vibrio fischeri (strain ATCC 700601 / ES114). It holds 1 reaction and 1 gene.
The model assigns no subsystems; reactions are grouped by the KEGG pathway of their KEGG reaction, so a group may be only a fragment of its pathway. Arrows are two-way because the pipeline did not curate directions.

1. Coniferyl aldehyde:NADP oxidoreductase (MNXR6970_i), EC 1.2.1.68
   H2O + NADP(+) + coniferyl aldehyde <=> 2 H(+) + ferulate + NADPH  (intracellular)
   Genes: MetaCyc_GIWP_1775_MONOMER